Pathway: O-Antigen nucleotide sugar biosynthesis - Azoarcus sp. CIB
KEGG pathway azi00541
Organism: Azoarcus sp. CIB (Prokaryotes > Bacteria > Betaproteobacteria > Azoarcus)
Genes are placed on KEGG's reference pathway by orthology. The organism may not use every step.
Class: Metabolism > Glycan biosynthesis and metabolism

## ADP-LDmanHep biosynthesis, sedoheptulose-7P => ADP-LDmanHep (module M00064, complete in this genome)
1) Sedoheptulose 7-phosphate <=> D-glycero-beta-D-manno-Heptose 7-phosphate (R05645, EC 5.3.1.28). Catalysed by D-sedoheptulose 7-phosphate isomerase: AzCIB_3802.
2) D-glycero-beta-D-manno-Heptose 7-phosphate => D-glycero-beta-D-manno-Heptose 1,7-bisphosphate. ATP + D-glycero-beta-D-manno-Heptose 7-phosphate <=> ADP + D-glycero-beta-D-manno-Heptose 1,7-bisphosphate (R05646, EC 2.7.1.167). Catalysed by D-glycero-beta-D-manno-heptose-7-phosphate kinase: AzCIB_0512.
3) D-glycero-beta-D-manno-Heptose 1,7-bisphosphate => D-glycero-beta-D-manno-Heptose 1-phosphate. D-glycero-beta-D-manno-Heptose 1,7-bisphosphate + H2O <=> D-glycero-beta-D-manno-Heptose 1-phosphate + Orthophosphate (R05647, EC 3.1.3.82). Catalysed by D-glycero-D-manno-heptose 1,7-bisphosphate phosphatase: AzCIB_0635.
4) D-glycero-beta-D-manno-Heptose 1-phosphate => ADP-D-glycero-beta-D-manno-heptose. ATP + D-glycero-beta-D-manno-Heptose 1-phosphate <=> Diphosphate + ADP-D-glycero-beta-D-manno-heptose (R05644, EC 2.7.7.70). Catalysed by D-glycero-beta-D-manno-heptose 1-phosphate adenylyltransferase: AzCIB_3720.
5) ADP-D-glycero-beta-D-manno-heptose <=> ADP-L-glycero-beta-D-manno-heptose (R05176, EC 5.1.3.20). Catalysed by ADP-L-glycero-D-manno-heptose 6-epimerase: AzCIB_0511.

## dTDP-L-Rha biosynthesis, Glc-1P => dTDP-L-Rha (module M00793, complete in this genome)
1) D-Glucose 1-phosphate => dTDP-glucose. dTTP + D-Glucose 1-phosphate <=> Diphosphate + dTDP-glucose (R02328, EC 2.7.7.24). Catalysed by glucose-1-phosphate thymidylyltransferase: AzCIB_4175.
2) dTDP-glucose => dTDP-4-oxo-6-deoxy-D-glucose. dTDP-glucose <=> dTDP-4-oxo-6-deoxy-D-glucose + H2O (R06513, EC 4.2.1.46). Catalysed by dTDP-glucose 4,6-dehydratase: AzCIB_4176.
3) dTDP-4-oxo-6-deoxy-D-glucose <=> dTDP-4-dehydro-beta-L-rhamnose (R06514, EC 5.1.3.13). Catalysed by dTDP-4-dehydrorhamnose 3,5-epimerase: AzCIB_4174.
4) dTDP-4-dehydro-beta-L-rhamnose => dTDP-L-rhamnose. dTDP-L-rhamnose + NADP+ <=> dTDP-4-dehydro-beta-L-rhamnose + NADPH + H+ (R02777, EC 1.1.1.133). Catalysed by dTDP-4-dehydrorhamnose reductase: AzCIB_4173.

## GDP-6-deoxy-Tal biosynthesis, GDP-Man => GDP-6-deoxy-Tal (module M01019, complete in this genome)
1) GDP-mannose => GDP-4-dehydro-6-deoxy-D-mannose. GDP-mannose <=> GDP-4-dehydro-6-deoxy-D-mannose + H2O (R00888, EC 4.2.1.47). Catalysed by GDPmannose 4,6-dehydratase: AzCIB_3827.
2) GDP-4-dehydro-6-deoxy-D-mannose => GDP-6-deoxy-D-talose. GDP-6-deoxy-D-talose + NAD+ <=> GDP-4-dehydro-6-deoxy-D-mannose + NADH + H+ (R03396, EC 1.1.1.135). Catalysed by GDP-6-deoxy-D-talose 4-dehydrogenase: AzCIB_3826. Alternatively: GDP-6-deoxy-D-talose + NADP+ <=> GDP-4-dehydro-6-deoxy-D-mannose + NADPH + H+ (R03398, EC 1.1.1.135). Catalysed by GDP-6-deoxy-D-talose 4-dehydrogenase: AzCIB_3826.

## CDP-Abe biosynthesis, Glc-1P => CDP-Abe (module M01030, partly present)
1) D-Glucose 1-phosphate <=> CDP-glucose. CTP + D-Glucose 1-phosphate <=> Diphosphate + CDP-glucose (R00956, EC 2.7.7.33). Catalysed by glucose-1-phosphate cytidylyltransferase: AzCIB_3832.
2) CDP-glucose => CDP-4-dehydro-6-deoxy-D-glucose. CDP-glucose <=> CDP-4-dehydro-6-deoxy-D-glucose + H2O (R02426, EC 4.2.1.45). Catalysed by CDP-glucose 4,6-dehydratase: AzCIB_3835.
3) CDP-4-dehydro-6-deoxy-D-glucose => CDP-4-dehydro-3,6-dideoxy-D-glucose. CDP-4-dehydro-3,6-dideoxy-D-glucose + NAD+ + H2O <=> CDP-4-dehydro-6-deoxy-D-glucose + NADH + H+ (R03391, EC 1.17.1.1). Catalysed by CDP-4-dehydro-6-deoxyglucose reductase, E3: AzCIB_3903. Alternatively: CDP-4-dehydro-3,6-dideoxy-D-glucose + NADP+ + H2O <=> CDP-4-dehydro-6-deoxy-D-glucose + NADPH + H+ (R03392, EC 1.17.1.1). Catalysed by CDP-4-dehydro-6-deoxyglucose reductase, E3: AzCIB_3903.
4) CDP-4-dehydro-3,6-dideoxy-D-glucose => CDP-abequose. Reaction R08711. No gene is listed for this step.

## CMP-KDO biosynthesis, ribulose-5P => CMP-KDO (module M00063, partly present)
1) D-Ribulose 5-phosphate <=> D-Arabinose 5-phosphate. D-Arabinose 5-phosphate <=> D-Ribulose 5-phosphate (R01530, EC 5.3.1.13). Catalysed by arabinose-5-phosphate isomerase: AzCIB_0643.
2) D-Arabinose 5-phosphate => 3-Deoxy-D-manno-octulosonate 8-phosphate. 3-Deoxy-D-manno-octulosonate 8-phosphate + Orthophosphate <=> Phosphoenolpyruvate + D-Arabinose 5-phosphate + H2O (R03254, EC 2.5.1.55). Catalysed by 2-dehydro-3-deoxyphosphooctonate aldolase (KDO 8-P synthase): AzCIB_1975.
3) 3-Deoxy-D-manno-octulosonate 8-phosphate => 3-Deoxy-D-manno-octulosonate. Reaction R03350. No gene is listed for this step.
4) 3-Deoxy-D-manno-octulosonate => CMP-3-deoxy-D-manno-octulosonate. CTP + 3-Deoxy-D-manno-octulosonate <=> Diphosphate + CMP-3-deoxy-D-manno-octulosonate (R03351, EC 2.7.7.38). Catalysed by 3-deoxy-manno-octulosonate cytidylyltransferase (CMP-KDO synthetase): AzCIB_3135.

## GDP-DDmanHep biosynthesis, sedoheptulose-7P => GDP-DDmanHep (module M01028, partly present)
1) Sedoheptulose 7-phosphate <=> D-glycero-alpha-D-manno-Heptose 7-phosphate (R09769, EC 5.3.1.28). Catalysed by D-sedoheptulose 7-phosphate isomerase: AzCIB_3802.
2) D-glycero-alpha-D-manno-Heptose 7-phosphate => D-glycero-alpha-D-manno-Heptose 1,7-bisphosphate. Reaction R09770. No gene is listed for this step.
3) D-glycero-alpha-D-manno-Heptose 1,7-bisphosphate => D-glycero-alpha-D-manno-Heptose 1-phosphate. D-glycero-alpha-D-manno-Heptose 1,7-bisphosphate + H2O <=> D-glycero-alpha-D-manno-Heptose 1-phosphate + Orthophosphate (R09771, EC 3.1.3.83). Catalysed by D-glycero-D-manno-heptose 1,7-bisphosphate phosphatase: AzCIB_0635.
4) D-glycero-alpha-D-manno-Heptose 1-phosphate => GDP-D-glycero-alpha-D-manno-heptose. Reaction R09772. No gene is listed for this step.

## UDP-GalNAcA biosynthesis, UDP-GlcNAc => UDP-GalNAcA (module M01036, partly present)
1) UDP-N-acetyl-alpha-D-glucosamine => UDP-N-acetyl-2-amino-2-deoxy-D-glucuronate. UDP-N-acetyl-alpha-D-glucosamine + 2 NAD+ + H2O <=> UDP-N-acetyl-2-amino-2-deoxy-D-glucuronate + 2 NADH + 2 H+ (R00421, EC 1.1.1.136). Catalysed by UDP-N-acetyl-D-glucosamine/UDP-N-acetyl-D-galactosamine dehydrogenase: AzCIB_1833, AzCIB_3371.
2) UDP-N-acetyl-2-amino-2-deoxy-D-glucuronate <=> UDP-N-acetyl-D-galactosaminuronic acid. Reaction R08706. No gene is listed for this step.
3) From the substrate of step 1: UDP-N-acetyl-alpha-D-glucosamine => UDP-N-acetyl-D-galactosamine. Reaction R00418. No gene is listed for this step.
4) UDP-N-acetyl-D-galactosamine => UDP-N-acetyl-D-galactosaminuronic acid. UDP-N-acetyl-D-galactosamine + 2 NAD+ + H2O <=> UDP-N-acetyl-D-galactosaminuronic acid + 2 NADH + 2 H+ (R06894, EC 1.1.1.-). Catalysed by UDP-N-acetyl-D-glucosamine/UDP-N-acetyl-D-galactosamine dehydrogenase: AzCIB_1833, AzCIB_3371.

## Further reactions
- UDP-glucose => UDP-glucuronate. UDP-glucose + H2O + 2 NAD+ <=> UDP-glucuronate + 2 NADH + 2 H+ (R00286, EC 1.1.1.22). Catalysed by UDPglucose 6-dehydrogenase: AzCIB_0832, AzCIB_3612.
- UDP-N-acetyl-alpha-D-glucosamine <=> UDP-N-acetyl-D-mannosamine (R00420, EC 5.1.3.14). Catalysed by UDP-N-acetylglucosamine 2-epimerase (non-hydrolysing): AzCIB_3691.
- D-Mannose 1-phosphate <=> GDP-mannose. GTP + D-Mannose 1-phosphate <=> Diphosphate + GDP-mannose (R00885, EC 2.7.7.13). Catalysed by mannose-1-phosphate guanylyltransferase: AzCIB_0833; mannose-1-phosphate guanylyltransferase / mannose-6-phosphate isomerase: AzCIB_3067, AzCIB_3841.
- D-Glucose 1-phosphate <=> UDP-glucose. UTP + D-Glucose 1-phosphate <=> Diphosphate + UDP-glucose (R00289, EC 2.7.7.9). Catalysed by UTP--glucose-1-phosphate uridylyltransferase: AzCIB_2755.
- N-Acetyl-alpha-D-glucosamine 1-phosphate => UDP-N-acetyl-alpha-D-glucosamine. UTP + N-Acetyl-alpha-D-glucosamine 1-phosphate <=> Diphosphate + UDP-N-acetyl-alpha-D-glucosamine (R00416, EC 2.7.7.23). Catalysed by bifunctional UDP-N-acetylglucosamine pyrophosphorylase / glucosamine-1-phosphate N-acetyltransferase: AzCIB_4156.

## Compounds on the reference map, across all species
UDP-glucose; UDP-N-acetyl-alpha-D-glucosamine; GDP-mannose; D-Glucose 1-phosphate; CMP-N-acetylneuraminate; UDP-glucuronate; D-Ribulose 5-phosphate; UDP-N-acetyl-D-galactosamine; N-Acetylneuraminate; D-Mannose 6-phosphate; GDP-L-fucose; CDP-glucose; D-Mannose 1-phosphate; N-Acetyl-D-mannosamine; dTDP-4-dehydro-beta-L-rhamnose; dTDP-glucose; Ferricytochrome b5; Ferrocytochrome b5; D-Arabinose 5-phosphate; UDP-N-acetyl-D-mannosamine; 3-Deoxy-D-manno-octulosonate; CDP-4-dehydro-6-deoxy-D-glucose; GDP-4-dehydro-6-deoxy-D-mannose; CDP-abequose; UDP-L-rhamnose; UDP-L-iduronate; GDP-6-deoxy-D-talose; GDP-6-deoxy-D-mannose; dTDP-6-deoxy-beta-L-talose; dTDP-L-rhamnose; N-Glycoloyl-neuraminate; CDP-3,6-dideoxy-D-glucose; CDP-3,6-dideoxy-D-mannose; CMP-N-glycoloylneuraminate; UDP-4-dehydro-6-deoxy-D-glucose; CMP-3-deoxy-D-manno-octulosonate; N-Acetyl-D-mannosamine 6-phosphate; dTDP-4-amino-4,6-dideoxy-D-glucose; CDP-4-dehydro-3,6-dideoxy-D-glucose; dTDP-4-amino-4,6-dideoxy-D-galactose; 3-Deoxy-D-manno-octulosonate 8-phosphate; N-Acetyl-alpha-D-glucosamine 1-phosphate; UDP-N-acetyl-2-amino-2-deoxy-D-glucuronate; UDP-2-acetamido-4-dehydro-2,6-dideoxyglucose; UDP-2-acetamido-4-amino-2,4,6-trideoxy-alpha-D-glucose; Sedoheptulose 7-phosphate; dTDP-4-acetamido-4,6-dideoxy-D-glucose; UDP-N-acetyl-D-mannosaminouronate; N-Acetylneuraminate 9-phosphate; ADP-D-glycero-beta-D-manno-heptose; ADP-L-glycero-beta-D-manno-heptose; dTDP-D-fucose; D-glycero-beta-D-manno-Heptose 7-phosphate; D-glycero-beta-D-manno-Heptose 1-phosphate; D-glycero-beta-D-manno-Heptose 1,7-bisphosphate; dTDP-4-oxo-6-deoxy-D-glucose; dTDP-3-oxo-6-deoxy-D-glucose; dTDP-3-amino-3,6-dideoxy-D-glucose; UDP-N-acetyl-D-galactosaminuronic acid; UDP-L-Ara4N; UDP-L-Ara4FN; UDP-L-Ara4O; Undecaprenyl phosphate alpha-L-Ara4FN; Undecaprenyl phosphate alpha-L-Ara4N; CDP-4-dehydro-3,6-dideoxy-D-glucose epimer; CDP-ascarylose; UDP-4-keto-rhamnose; UDP-2,3-diacetamido-2,3-dideoxy-alpha-D-glucuronate; UDP-2,3-diacetamido-2,3-dideoxy-alpha-D-mannuronate; UDP-2-acetamido-2,6-dideoxy-beta-L-arabino-hexos-4-ulose; D-glycero-alpha-D-manno-Heptose 7-phosphate; D-glycero-alpha-D-manno-Heptose 1,7-bisphosphate; D-glycero-alpha-D-manno-Heptose 1-phosphate; GDP-D-glycero-alpha-D-manno-heptose; dTDP-3-amino-3,6-dideoxy-alpha-D-galactopyranose; dTDP-3-dehydro-6-deoxy-alpha-D-galactopyranose; UDP-4-amino-4,6-dideoxy-N-acetyl-beta-L-altrosamine; UDP-2,4-bis(acetamido)-2,4,6-trideoxy-beta-L-altropyranose; 2,4-Bis(acetamido)-2,4,6-trideoxy-beta-L-altropyranose; Pseudaminic acid; CMP-pseudaminic acid; dTDP-3-acetamido-3,6-dideoxy-alpha-D-galactopyranose; UDP-N,N'-diacetylbacillosamine; UDP-2-acetamido-3-amino-2,3-dideoxy-alpha-D-glucuronate; UDP-2-acetamido-2-deoxy-alpha-D-ribo-hex-3-uluronate; dTDP-4-acetamido-4,6-dideoxy-alpha-D-galactose; N,N'-Diacetyllegionaminate; CMP-N,N'-diacetyllegionaminate; 2,4-Diacetamido-2,4,6-trideoxy-D-mannopyranose; GDP-4-dehydro-3,6-dideoxy-alpha-D-mannose; GDP-beta-L-colitose; GDP-4-amino-4,6-dideoxy-alpha-D-mannose; GDP-4-acetamido-4,6-dideoxy-alpha-D-mannose; dTDP-alpha-D-fucofuranose; UDP-2-acetamido-2,6-dideoxy-beta-L-talose; UDP-2-acetamido-2,6-dideoxy-beta-L-lyxo-4-hexulose; UDP-N-acetyl-beta-L-fucosamine; 3-Deoxy-D-glycero-D-galacto-non-2-ulopyranosonate; 3-Deoxy-D-glycero-D-galacto-non-2-ulopyranosonate 9-phosphate; CMP-3-deoxy-D-glycero-D-galacto-non-2-ulopyranosonate; UDP-2-acetamido-2-deoxy-alpha-D-galacturonamide; UDP-2,3-dideoxy-2-acetamido-3-acetamidino-alpha-D-mannuronic acid; UDP-2-acetamido-4-(D-alanylamino)-2,4,6-trideoxy-alpha-D-glucopyranose; UDP-2-acetamido-4-(D-alanylamino)-2,4,6-trideoxy-alpha-D-mannopyranose; 2-Acetamido-4-(D-alanylamino)-2,4,6-trideoxy-D-mannopyranose; 5-N-Acetyl-7-N-(D-alanyl)-legionaminic acid; CMP-5-N-acetyl-7-N-(D-alanyl)-legionaminic acid; UDP-2,4-diacetamido-2,4,6-trideoxy-beta-L-idose; UDP-2,4-diacetamido-2,4,6-trideoxy-beta-L-gulose; 2,4-Diacetamido-2,4,6-trideoxy-beta-L-gulose; 5,7-Diacetamido-3,5,7,9-tetradeoxy-L-glycero-D-galacto-non-2-ulosonic acid; CMP-5,7-diacetamido-3,5,7,9-tetradeoxy-L-glycero-D-galacto-non-2-ulosonic acid; dTDP-3-acetamido-3,6-dideoxy-alpha-D-glucose; UDP-2-acetamido-2,6-dideoxy-alpha-D-galactose; UDP-2-acetamido-2,6-dideoxy-alpha-D-glucose; UDP-2,6-dideoxy-2-acetamidino-beta-L-galactose; UDP-4-amino-4,6-dideoxy-N-acetyl-beta-L-idosamine; GDP-N-formyl-alpha-D-perosamine; UDP-2-acetamido-4-amino-2,4,6-trideoxy-D-galactose; UDP-2-acetamido-2-deoxy-L-altruronic acid; UDP-N-acetyl-alpha-D-xylosamine; UDP-yelosamine

## Modules complete in this genome
- ADP-LDmanHep biosynthesis, sedoheptulose-7P => ADP-LDmanHep (M00064)
- dTDP-L-Rha biosynthesis, Glc-1P => dTDP-L-Rha (M00793)
- GDP-D-Rha4N biosynthesis, Fru-6P => GDP-D-Rha4N (M01006)
- GDP-6-deoxy-Tal biosynthesis, GDP-Man => GDP-6-deoxy-Tal (M01019)

## Related pathways
- Pentose phosphate pathway; Fructose and mannose metabolism; Amino sugar and nucleotide sugar metabolism; Lipopolysaccharide biosynthesis
